One subsystem of AGORA2 Acinetobacter baumannii ABNIH15, a genome-scale metabolic model of Acinetobacter baumannii ABNIH15, version 2.01: 8 reactions and 10 genes.

- Acetoacetate + ATP + Coenzyme A -> Acetoacetyl-CoA + AMP + Diphosphate in the cytosol. Acetoacetyl Coenzyme A:Acetate Coa-Transferase (EC 6.2.1.16), encoded by (ABNIH15_RS24605 or ABNIH15_RS21055) or (unknown gene and (ABNIH15_RS31585 or ABNIH15_RS21055 or ABNIH15_RS24605)).
- ATP + Coenzyme A + Propionate -> ADP + hydrogenphosphate + Propanoyl-CoA in the cytosol. Acetate Coenzyme A Ligase (ADP-Forming) (EC 6.2.1.13), encoded by ABNIH15_RS23550 and unknown gene.
- Water + Oxaloacetate + Propanoyl-CoA -> 2-methylcitrate(3-) + Coenzyme A + proton in the cytosol. 2-Methylcitrate Synthase (EC 2.3.3.5), encoded by ABNIH15_RS33125.
- 2-methylcitrate(3-) -> (Z)-but-2-ene-1,2,3-tricarboxylate + Water in the cytosol. 2-methylcitrate dehydratase (EC 4.2.1.79), encoded by ABNIH15_RS33120.
- (Z)-but-2-ene-1,2,3-tricarboxylate + Water <-> (2S,3R)-3-hydroxybutane-1,2,3-tricarboxylate in the cytosol. 2-Methylisocitrate Dehydratase (EC 4.2.1.99), encoded by ABNIH15_RS22940.
- (2S,3R)-3-hydroxybutane-1,2,3-tricarboxylate <-> Pyruvate + Succinate in the cytosol. methylisocitrate lyase (EC 4.1.3.30), encoded by ABNIH15_RS33130.
- hydrogenphosphate + Propanoyl-CoA -> Coenzyme A + Propanoyl phosphate in the cytosol. Phosphate acetyltransferase (EC 2.3.1.8), encoded by ABNIH15_RS33635.
- ADP + Propanoyl phosphate <-> ATP + Propionate in the cytosol. Propionate kinase (EC 2.7.2.1), encoded by ABNIH15_RS33640.

Subsystem: Propanoate metabolism